2702.472 (emmamglass/bacterialvaginosis_interactions): D-Glutamine and D-glutamate metabolism
Organism: Gardnerella vaginalis
3 reactions and 3 genes.
The model file names no subsystems; reactions are grouped by the subsystem or pathway that their identifiers have in BiGG, VMH, KEGG or MetaCyc, so a group may be only a fragment of its pathway.
Identifiers like gva:HMPREF0424_1100 are KEGG genes, often of other species, which seem to stand in for this genome's matching genes.

1. UDP-N-acetylmuramate:L-alanine ligase (ADP-forming) (rxn02286_c), EC 6.3.2.8
   UDP-MurNAc + ATP + L-Alanine -> UDP-N-acetylmuramoyl-L-alanine + ADP + Phosphate + H+  (cytosol)
   Genes: gva:HMPREF0424_1100

2. UDP-N-acetylmuramoyl-L-alanine:D-glutamate ligase(ADP-forming) (rxn02008_c), EC 6.3.2.9
   UDP-N-acetylmuramoyl-L-alanine + ATP + D-Glutamate -> UDP-N-acetylmuramoyl-L-alanyl-D-glutamate + ADP + Phosphate + H+  (cytosol)
   Genes: gva:HMPREF0424_1103

3. Glutamate Racemase (rxn00193_c), EC 5.1.1.3
   L-Glutamate <-> D-Glutamate  (cytosol)
   Genes: gva:HMPREF0424_0440